One subsystem of C_acetobutylicum (DriesClose/Validation-PaRMMoSaHN), a genome-scale metabolic model of an organism or community that the file does not name: 21 reactions and 10 genes.

- 2-Phospho-D-glycerate ⇌ H2O + Phosphoenolpyruvate in the cytosol. 2-phospho-D-glycerate hydro-lyase (phosphoenolpyruvate-forming) (EC 4.2.1.11), encoded by BCPNCO_03815. KEGG R00658; MetaNetX MNXR97932.
- H+ + ADP + Phosphoenolpyruvate → Pyruvate + ATP in the cytosol. ATP:pyruvate 2-O-phosphotransferase (EC 2.7.1.40), encoded by BCPNCO_02830 or BCPNCO_05470. KEGG R00200; MetaNetX MNXR103371.
- H2O + Pyruvate + ATP → Phosphate + 3 H+ + AMP + Phosphoenolpyruvate in the cytosol. ATP:pyruvate,water phosphotransferase (EC 2.7.9.2), no gene assigned. KEGG R00199; MetaNetX MNXR103140.
- H+ + Phosphoenolpyruvate + GDP → Pyruvate + GTP in the cytosol. GTP:pyruvate 2-O-phosphotransferase (EC 2.7.1.40), encoded by BCPNCO_02830 or BCPNCO_05470. KEGG R00430; MetaNetX MNXR100460.
- H+ + Phosphoenolpyruvate + CDP → Pyruvate + CTP in the cytosol. CTP:pyruvate 2-O-phosphotransferase (EC 2.7.1.40), encoded by BCPNCO_02830 or BCPNCO_05470. KEGG R00572; MetaNetX MNXR103373.
- H+ + UDP + Phosphoenolpyruvate → Pyruvate + UTP in the cytosol. UTP:pyruvate 2-O-phosphotransferase (EC 2.7.1.40), encoded by BCPNCO_02830 or BCPNCO_05470. KEGG R00659; MetaNetX MNXR103372.
- H+ + Phosphoenolpyruvate + IDP → Pyruvate + ITP in the cytosol. ITP:pyruvate 2-O-phosphotransferase (EC 2.7.1.40), encoded by BCPNCO_02830 or BCPNCO_05470. KEGG R00724; MetaNetX MNXR103374.
- H+ + Phosphoenolpyruvate + dADP → Pyruvate + dATP in the cytosol. dATP:pyruvate 2-O-phosphotransferase (EC 2.7.1.40), encoded by BCPNCO_02830 or BCPNCO_05470. KEGG R01138; MetaNetX MNXR97145.
- H+ + Phosphoenolpyruvate + dGDP → Pyruvate + dGTP in the cytosol. dGTP:pyruvate 2-O-phosphotransferase (EC 2.7.1.40), encoded by BCPNCO_02830 or BCPNCO_05470. KEGG R01858; MetaNetX MNXR95613.
- H+ + Phosphoenolpyruvate + NDP → Pyruvate + NTP in the cytosol. NTP:pyruvate O2-phosphotransferase (EC 2.7.1.40), encoded by BCPNCO_02830 or BCPNCO_05470. KEGG R02320; MetaNetX MNXR107441.
- D-glucose-6-phosphate ⇌ D-fructose-6-phosphate in the cytosol. D-glucose-6-phosphate aldose-ketose-isomerase (EC 5.3.1.9), encoded by BCPNCO_13750. KEGG R00771; MetaNetX MNXR106678.
- beta-D-Glucose 6-phosphate ⇌ D-fructose-6-phosphate in the cytosol. beta-D-Glucose 6-phosphate ketol-isomerase (EC 5.3.1.9), encoded by BCPNCO_13750.
- D-fructose-1,6-bisphosphate ⇌ Glycerone-phosphate + Glyceraldehyde3-phosphate in the cytosol. D-fructose-1,6-bisphosphate D-glyceraldehyde-3-phosphate-lyase (glycerone-phosphate-forming) (EC 4.1.2.13, 4.1.2.7), encoded by BCPNCO_04390 or BCPNCO_15090 or BCPNCO_19440. KEGG R01068; MetaNetX MNXR99459.
- Glyceraldehyde3-phosphate ⇌ Glycerone-phosphate in the cytosol. D-glyceraldehyde-3-phosphate aldose-ketose-isomerase (EC 5.3.1.1), encoded by BCPNCO_03805. KEGG R01015; MetaNetX MNXR104918.
- Sedoheptulose 1,7-bisphosphate ⇌ Glycerone-phosphate + D-Erythrose4-phosphate in the cytosol. Sedoheptulose 1,7-bisphosphate D-glyceraldehyde-3-phosphate-lyase (EC 4.1.2.13, 4.1.2.7), encoded by BCPNCO_04390 or BCPNCO_15090 or BCPNCO_19440. KEGG R01829; MetaNetX MNXR99461.
- D-fructose-1-phosphate ⇌ Glycerone-phosphate + D-Glyceraldehyde in the cytosol. D-Fructose 1-phosphate D-glyceraldehyde-3-phosphate-lyase (EC 4.1.2.13, 4.1.2.7), encoded by BCPNCO_04390 or BCPNCO_15090 or BCPNCO_19440. KEGG R02568; MetaNetX MNXR99460.
- 1,6-di-O-phosphonato-beta-D-fructofuranose ⇌ Glycerone-phosphate + Glyceraldehyde3-phosphate in the cytosol. beta-D-fructose-1,6-bisphosphate D-glyceraldehyde-3-phosphate-lyase (glycerone-phosphate-forming) (EC 4.1.2.13, 4.1.2.7), encoded by BCPNCO_04390 or BCPNCO_15090 or BCPNCO_19440.
- 2-Phospho-D-glycerate ⇌ 3-Phosphoglycerate in the cytosol. 2-Phospho-D-glycerate 2,3-phosphomutase (EC 5.4.2.12), encoded by BCPNCO_03810 or BCPNCO_14045. KEGG R01518; MetaNetX MNXR102547.
- D-glucose-6-phosphate ⇌ beta-D-Glucose 6-phosphate in the cytosol. alpha-D-Glucose 6-phosphate ketol-isomerase (EC 5.3.1.9), encoded by BCPNCO_13750.
- 3-Phospho-D-erythronate ⇌ H2O + Phosphoenol-4-deoxy-3-tetrulosonate in the cytosol. 3-Phospho-D-erythronate hydro-lyase (EC 4.2.1.11), encoded by BCPNCO_03815. KEGG R04206; MetaNetX MNXR108733.
- 6-O-phosphonato-alpha-D-glucopyranose ⇌ 6-O-phosphonato-beta-D-fructofuranose in the cytosol. alpha-D-Glucose 6-phosphate ketol-isomerase (EC 5.3.1.9), encoded by BCPNCO_13750.

Subsystem: glycolysis V (Pyrococcus)